Lipoic acid metabolism - Pseudomonas sp. RU47
KEGG pathway psru00785
Organism: Pseudomonas sp. RU47 (Prokaryotes > Bacteria > other Gammaproteobacteria > Pseudomonas)
Derived from the reference map by orthology, which does not show that the pathway is active here.
Only part of this genome's gene assignments is listed here.
Class: Metabolism > Metabolism of cofactors and vitamins

## Glycine cleavage system (module M00621, complete in this genome)
(1) Glycine + Lipoylprotein <=> [Protein]-S8-aminomethyldihydrolipoyllysine + CO2 (R03425, EC 1.4.4.2). Catalysed by glycine cleavage system P protein (glycine dehydrogenase): gcvP (CCX46_23160).
(2) [Protein]-S8-aminomethyldihydrolipoyllysine + Tetrahydrofolate <=> Dihydrolipoylprotein + 5,10-Methylenetetrahydrofolate + Ammonia (R04125, EC 2.1.2.10). Catalysed by glycine cleavage system T protein (aminomethyltransferase): gcvT (CCX46_23170), gcvT (CCX46_28665).
(3) Dihydrolipoylprotein <=> Lipoylprotein. Dihydrolipoylprotein + NAD+ <=> Lipoylprotein + NADH + H+ (R03815, EC 1.8.1.4). Catalysed by dihydrolipoyl dehydrogenase: lpdA (CCX46_08285), lpdA (CCX46_18225), lpdA (CCX46_29870).
(4) From the substrate of step 2: Glycine + Tetrahydrofolate => Ammonia + 5,10-Methylenetetrahydrofolate. Glycine + Tetrahydrofolate + NAD+ <=> 5,10-Methylenetetrahydrofolate + Ammonia + CO2 + NADH + H+ (R01221, EC 1.4.1.27). Catalysed by glycine cleavage system P protein (glycine dehydrogenase): gcvP; dihydrolipoyl dehydrogenase: lpdA; glycine cleavage system T protein (aminomethyltransferase): gcvT; glycine cleavage system H protein: gcvH (CCX46_23155), gcvH (CCX46_28660).

## Lipoic acid biosynthesis, plants and bacteria, octanoyl-ACP => dihydrolipoyl-E2/H (module M00881, complete in this genome)
(1) Octanoyl-[acp] => [Lipoyl-carrier protein E2]-N6-octanoyl-L-lysine. Reaction R12427.
(2) [Lipoyl-carrier protein E2]-N6-octanoyl-L-lysine => Enzyme N6-(dihydrolipoyl)lysine. [Lipoyl-carrier protein E2]-N6-octanoyl-L-lysine + [Fe-S] cluster scaffold protein carrying a [4Fe-4S]2+ cluster + 2 S-Adenosyl-L-methionine + 2 Reduced [2Fe-2S] ferredoxin + 8 H+ <=> Enzyme N6-(dihydrolipoyl)lysine + [Fe-S] cluster scaffold protein + 2 Hydrogen sulfide + 4 Fe2+ + 2 L-Methionine + 2 5'-Deoxyadenosine + 2 Oxidized [2Fe-2S] ferredoxin (R12423, EC 2.8.1.8). Catalysed by lipoyl synthase: lipA (CCX46_26235).
(3) From the substrate of step 1: Octanoyl-[acp] => [Glycine cleavage system H]-N6-octanoyl-L-lysine. Reaction R12428.
(4) [Glycine cleavage system H]-N6-octanoyl-L-lysine => Dihydrolipoylprotein. [Glycine cleavage system H]-N6-octanoyl-L-lysine + [Fe-S] cluster scaffold protein carrying a [4Fe-4S]2+ cluster + 2 S-Adenosyl-L-methionine + 2 Reduced [2Fe-2S] ferredoxin + 8 H+ <=> Dihydrolipoylprotein + [Fe-S] cluster scaffold protein + 2 Hydrogen sulfide + 4 Fe2+ + 2 L-Methionine + 2 5'-Deoxyadenosine + 2 Oxidized [2Fe-2S] ferredoxin (R12424, EC 2.8.1.8). Catalysed by lipoyl synthase: lipA.

## Further reactions
  Pyruvate + Thiamin diphosphate => 2-(alpha-Hydroxyethyl)thiamine diphosphate. Pyruvate + Thiamin diphosphate <=> 2-(alpha-Hydroxyethyl)thiamine diphosphate + CO2 (R00014, EC 1.2.4.1). Catalysed by pyruvate dehydrogenase E1 component: aceE (CCX46_02330).
  2-(alpha-Hydroxyethyl)thiamine diphosphate + Enzyme N6-(lipoyl)lysine <=> [Dihydrolipoyllysine-residue acetyltransferase] S-acetyldihydrolipoyllysine + Thiamin diphosphate (R03270, EC 1.2.4.1). Catalysed by pyruvate dehydrogenase E1 component: aceE.
  Enzyme N6-(dihydrolipoyl)lysine <=> Enzyme N6-(lipoyl)lysine. Enzyme N6-(dihydrolipoyl)lysine + NAD+ <=> Enzyme N6-(lipoyl)lysine + NADH + H+ (R07618, EC 1.8.1.4). Catalysed by dihydrolipoyl dehydrogenase: lpdA.
  2-Oxoglutarate + Thiamin diphosphate => 3-Carboxy-1-hydroxypropyl-ThPP. 2-Oxoglutarate + Thiamin diphosphate <=> 3-Carboxy-1-hydroxypropyl-ThPP + CO2 (R00621, EC 1.2.4.2). Catalysed by 2-oxoglutarate dehydrogenase E1 component: CCX46_08275.
  3-Carboxy-1-hydroxypropyl-ThPP + Enzyme N6-(lipoyl)lysine <=> [Dihydrolipoyllysine-residue succinyltransferase] S-succinyldihydrolipoyllysine + Thiamin diphosphate (R03316, EC 1.2.4.2). Catalysed by 2-oxoglutarate dehydrogenase E1 component: CCX46_08275.

## Modules complete in this genome
  Glycine cleavage system (M00621)
  Lipoic acid biosynthesis, plants and bacteria, octanoyl-ACP => dihydrolipoyl-E2/H (M00881)
